Cardiolipin Biosynthesis CL(14:0/i-15:0/i-15:0/23:0) (SMP0203466)

Organism: Homo sapiens
Category: Metabolite Pathway / Metabolic

Reactions among these elements:
1. Dihydroxyacetone phosphate + NADH => Glycerol 3-phosphate + NAD; enzyme: Glycerol-3-phosphate dehydrogenase [NAD(+)], cytoplasmic (GPD1)
2. Tetradecanoyl-CoA  + Glycerol 3-phosphate => Coenzyme A + LysoPA(14:0/0:0); enzyme: Glycerol-3-phosphate acyltransferase (GPAM), glycerol-3-phosphate acyltransferase

Proteins:
Glycerol-3-phosphate dehydrogenase [NAD(+)], cytoplasmic (GPD1, P21695); 1-Acyl-sn-glycerol-3-phosphate acyltransferase epsilon (AGPAT5, Q9NUQ2); Phosphatidate cytidylyltransferase 2 (CDS2, O95674); CDP-diacylglycerol--glycerol-3-phosphate 3-phosphatidyltransferase, mitochondrial (PGS1, Q32NB8); Phosphatidylglycerophosphatase and protein-tyrosine phosphatase 1 (PTPMT1, Q8WUK0); Cardiolipin synthase (CRLS1, Q9UJA2); Glycerol-3-phosphate acyltransferase

Genes in the diagram:
GPAM

Metabolites:
Coenzyme A; Cytidine monophosphate; Cytidine triphosphate; Dihydroxyacetone phosphate; Glycerol 3-phosphate; Hydrogen Ion; Isopentadecanoyl-CoA; LysoPA(14:0/0:0); NAD; NADH; PA(14:0/i-15:0); PG(16:0/16:0); Phosphate; Pyrophosphate; Tetradecanoyl-CoA ; Water

Summary:
Cardiolipin (CL) is an important component of the inner mitochondrial membrane where it constitutes about 20% of the total lipid composition. It is essential for the optimal function of numerous enzymes that are involved in mitochondrial energy metabolism (Wikipedia). Cardiolipin biosynthesis occurs mainly in the mitochondria, but there also exists an alternative synthesis route for CDP-diacylglycerol that takes place in the endoplasmic reticulum. This second route may supplement this pathway. All membrane-localized enzymes are coloured dark green in the image. First, dihydroxyacetone phosphate (or glycerone phosphate) from glycolysis is used by the cytosolic enzyme glycerol-3-phosphate dehydrogenase [NAD(+)] to synthesize sn-glycerol 3-phosphate. Second, the mitochondrial outer membrane enzyme glycerol-3-phosphate acyltransferase esterifies an acyl-group to the sn-1 position of sn-glycerol 3-phosphate to form 1-acyl-sn-glycerol 3-phosphate (lysophosphatidic acid or LPA). Third, the enzyme 1-acyl-sn-glycerol-3-phosphate acyltransferase converts LPA into phosphatidic acid (PA or 1,2-diacyl-sn-glycerol 3-phosphate) by esterifying an acyl-group to the sn-2 position of the glycerol backbone. PA is then transferred to the inner mitochondrial membrane to continue cardiolipin synthesis. Fourth, magnesium-dependent phosphatidate cytidylyltransferase catalyzes the conversion of PA into CDP-diacylglycerol. Fifth, CDP-diacylglycerol--glycerol-3-phosphate 3-phosphatidyltransferase synthesizes phosphatidylglycerophosphate (PGP). Sixth, phosphatidylglycerophosphatase and protein-tyrosine phosphatase dephosphorylates PGP to form phosphatidylglycerol (PG). Last, cardiolipin synthase catalyzes the synthesis of cardiolipin by transferring a phosphatidyl group from a second CDP-diacylglycerol to PG. It requires a divalent metal cation cofactor.

References:
PMID 16678169, PMID 21173190, PMID 22409430, PMID 18238778, PMID 16460752, PMID 24549054, PMID 7772607, PMID 14702039, PMID 17974005